Pentose and glucuronate interconversions in Coraliomargarita akajimensis DSM 45221
Subsystem of KBase model GCF_000025905.1, a genome-scale metabolic model of Coraliomargarita akajimensis DSM 45221. It holds 8 reactions and 8 genes.
The model file names no subsystems; reactions are grouped by the subsystem or pathway that their identifiers have in BiGG, VMH, KEGG or MetaCyc, so a group may be only a fragment of its pathway.

1. D-xylose aldose-ketose-isomerase, EC 5.3.1.5
   Xylose <=> D-Lyxulose  (cytosol)
   Genes: CAKA_RS07020

2. ATP:D-xylulose 5-phosphotransferase, EC 2.7.1.17
   ATP + D-Lyxulose <=> ADP + H+ + D-Xylulose5-phosphate  (cytosol)
   Genes: CAKA_RS07025

3. UTP:alpha-D-glucose-1-phosphate uridylyltransferase, EC 2.7.7.9
   UTP + Glucose-1-phosphate <=> PPi + UDP-glucose  (cytosol)
   Genes: CAKA_RS09020

4. D-Galacturonate aldose-ketose-isomerase, EC 5.3.1.12
   D-Galacturonate <=> D-Tagaturonate  (cytosol)
   Genes: CAKA_RS14230

5. D-Altronate:NAD+ 3-oxidoreductase, EC 1.1.1.58
   NAD + D-Altronate <=> NADH + H+ + D-Tagaturonate  (cytosol)
   Genes: CAKA_RS03485

6. D-Mannonate:NAD+ 5-oxidoreductase, EC 1.1.1.57
   NAD + D-Mannonate <=> NADH + H+ + D-Fructuronate  (cytosol)
   Genes: CAKA_RS14235

7. D-glucuronate aldose-ketose-isomerase, EC 5.3.1.12
   Glucuronate <=> D-Fructuronate  (cytosol)
   Genes: CAKA_RS14230

8. D-mannonate hydro-lyase, EC 4.2.1.8
   D-Mannonate => H2O + 2-keto-3-deoxygluconate  (cytosol)
   Genes: CAKA_RS02200 and CAKA_RS13815